Flavobacterium_johnsonia_johnsoniae_UW101_SEED_model (yw595/SEED): dTDP-rhamnose synthesis
Organism: Flavobacterium johnsoniae UW101
4 reactions and 7 genes.

1. dTTP:alpha-D-glucose-1-phosphate thymidylyltransferase, EC 2.7.7.33
   Glucose-1-phosphate + TTP <=> PPi + dTDPglucose  (cytosol)
   Genes: (peg.1059) or (peg.108) or (peg.329)

2. dTDPglucose 4,6-hydro-lyase, EC 4.2.1.46
   dTDPglucose => H2O + dTDP-4-oxo-6-deoxy-D-glucose  (cytosol)
   Genes: (peg.1032) or (peg.352)

3. dTDP-4-dehydro-6-deoxy-D-glucose 3,5-epimerase, EC 5.1.3.13
   dTDP-4-oxo-6-deoxy-D-glucose <=> dTDP-4-oxo-L-rhamnose  (cytosol)
   Genes: peg.331

4. dTDP-6-deoxy-L-mannose:NADP+ 4-oxidoreductase, EC 1.1.1.133
   NADP + dTDP-rhamnose <=> NADPH + H+ + dTDP-4-oxo-L-rhamnose  (cytosol)
   Genes: peg.330

Genes: peg.1059, peg.108, peg.329, peg.331, peg.1032, peg.352, peg.330